Pathway: Metabolic pathways - Psychroflexus torquis (part 1 of 6)
KEGG pathway ptq01100
Organism: Psychroflexus torquis (Prokaryotes > Bacteria > Bacteroidota > Psychroflexus)
Genes are placed on KEGG's reference pathway by orthology. The organism may not use every step.
Class: Pathway map

## Fatty acid biosynthesis, elongation (module M00083, complete in this genome)
Step 1: Acetyl-[acyl-carrier protein] + Malonyl-[acyl-carrier protein] <=> Acetoacetyl-[acp]. Acetyl-[acyl-carrier protein] + Malonyl-[acyl-carrier protein] <=> Acetoacetyl-[acp] + CO2 + Acyl-carrier protein (R04355, EC 2.3.1.179, 2.3.1.41). Catalysed by 3-oxoacyl-[acyl-carrier-protein] synthase I: P700755_000479; 3-oxoacyl-[acyl-carrier-protein] synthase II: P700755_002075.
Step 2: Acetoacetyl-[acp] <=> (3R)-3-Hydroxybutanoyl-[acyl-carrier protein]. (3R)-3-Hydroxybutanoyl-[acyl-carrier protein] + NADP+ <=> Acetoacetyl-[acp] + NADPH + H+ (R04533, EC 1.1.1.100). Catalysed by 3-oxoacyl-[acyl-carrier protein] reductase: P700755_003869.
Step 3: (3R)-3-Hydroxybutanoyl-[acyl-carrier protein] <=> But-2-enoyl-[acyl-carrier protein]. (3R)-3-Hydroxybutanoyl-[acyl-carrier protein] <=> But-2-enoyl-[acyl-carrier protein] + H2O (R04428, EC 4.2.1.59). Catalysed by 3-hydroxyacyl-[acyl-carrier-protein] dehydratase: P700755_000480; UDP-3-O-[3-hydroxymyristoyl] N-acetylglucosamine deacetylase / 3-hydroxyacyl-[acyl-carrier-protein] dehydratase: P700755_003876.
Step 4: But-2-enoyl-[acyl-carrier protein] <=> Butyryl-[acp]. Butyryl-[acp] + NAD+ <=> But-2-enoyl-[acyl-carrier protein] + NADH + H+ (R04429, EC 1.3.1.9). Catalysed by enoyl-[acyl-carrier protein] reductase I: P700755_000564, P700755_003928; enoyl-[acyl-carrier protein] reductase II: P700755_003095. Alternatively: Butyryl-[acp] + NADP+ <=> But-2-enoyl-[acyl-carrier protein] + NADPH + H+ (R04430, EC 1.3.1.10, 1.3.1.104). Catalysed by enoyl-[acyl-carrier protein] reductase I: P700755_000564, P700755_003928; enoyl-[acyl-carrier protein] reductase III: P700755_000481.
Step 5: Butyryl-[acp] + Malonyl-[acyl-carrier protein] <=> 3-Oxohexanoyl-[acp]. Butyryl-[acp] + Malonyl-[acyl-carrier protein] <=> 3-Oxohexanoyl-[acp] + CO2 + Acyl-carrier protein (R04952, EC 2.3.1.179, 2.3.1.41). Catalysed by 3-oxoacyl-[acyl-carrier-protein] synthase I: P700755_000479; 3-oxoacyl-[acyl-carrier-protein] synthase II: P700755_002075.
Step 6: 3-Oxohexanoyl-[acp] <=> (3R)-3-Hydroxyhexanoyl-[acyl-carrier protein]. (3R)-3-Hydroxyhexanoyl-[acyl-carrier protein] + NADP+ <=> 3-Oxohexanoyl-[acp] + NADPH + H+ (R04953, EC 1.1.1.100). Catalysed by 3-oxoacyl-[acyl-carrier protein] reductase: P700755_003869.
Step 7: (3R)-3-Hydroxyhexanoyl-[acyl-carrier protein] <=> trans-Hex-2-enoyl-[acp]. (3R)-3-Hydroxyhexanoyl-[acyl-carrier protein] <=> trans-Hex-2-enoyl-[acp] + H2O (R04954, EC 4.2.1.59). Catalysed by 3-hydroxyacyl-[acyl-carrier-protein] dehydratase: P700755_000480; UDP-3-O-[3-hydroxymyristoyl] N-acetylglucosamine deacetylase / 3-hydroxyacyl-[acyl-carrier-protein] dehydratase: P700755_003876.
Step 8: trans-Hex-2-enoyl-[acp] <=> Hexanoyl-[acp]. Hexanoyl-[acp] + NAD+ <=> trans-Hex-2-enoyl-[acp] + NADH + H+ (R04955, EC 1.3.1.9). Catalysed by enoyl-[acyl-carrier protein] reductase I: P700755_000564, P700755_003928; enoyl-[acyl-carrier protein] reductase II: P700755_003095. Alternatively: Hexanoyl-[acp] + NADP+ <=> trans-Hex-2-enoyl-[acp] + NADPH + H+ (R04956, EC 1.3.1.10, 1.3.1.104). Catalysed by enoyl-[acyl-carrier protein] reductase I: P700755_000564, P700755_003928; enoyl-[acyl-carrier protein] reductase III: P700755_000481.
Step 9: Hexanoyl-[acp] + Malonyl-[acyl-carrier protein] <=> 3-Oxooctanoyl-[acp]. Hexanoyl-[acp] + Malonyl-[acyl-carrier protein] <=> 3-Oxooctanoyl-[acp] + CO2 + Acyl-carrier protein (R04957, EC 2.3.1.179, 2.3.1.41). Catalysed by 3-oxoacyl-[acyl-carrier-protein] synthase I: P700755_000479; 3-oxoacyl-[acyl-carrier-protein] synthase II: P700755_002075.
Step 10: 3-Oxooctanoyl-[acp] <=> (3R)-3-Hydroxyoctanoyl-[acyl-carrier protein]. (3R)-3-Hydroxyoctanoyl-[acyl-carrier protein] + NADP+ <=> 3-Oxooctanoyl-[acp] + NADPH + H+ (R04536, EC 1.1.1.100). Catalysed by 3-oxoacyl-[acyl-carrier protein] reductase: P700755_003869.
Step 11: (3R)-3-Hydroxyoctanoyl-[acyl-carrier protein] <=> trans-Oct-2-enoyl-[acp]. (3R)-3-Hydroxyoctanoyl-[acyl-carrier protein] <=> trans-Oct-2-enoyl-[acp] + H2O (R04537, EC 4.2.1.59). Catalysed by 3-hydroxyacyl-[acyl-carrier-protein] dehydratase: P700755_000480; UDP-3-O-[3-hydroxymyristoyl] N-acetylglucosamine deacetylase / 3-hydroxyacyl-[acyl-carrier-protein] dehydratase: P700755_003876.
Step 12: trans-Oct-2-enoyl-[acp] <=> Octanoyl-[acp]. Octanoyl-[acp] + NAD+ <=> trans-Oct-2-enoyl-[acp] + NADH + H+ (R04958, EC 1.3.1.9). Catalysed by enoyl-[acyl-carrier protein] reductase I: P700755_000564, P700755_003928; enoyl-[acyl-carrier protein] reductase II: P700755_003095. Alternatively: Octanoyl-[acp] + NADP+ <=> trans-Oct-2-enoyl-[acp] + NADPH + H+ (R04959, EC 1.3.1.10, 1.3.1.104). Catalysed by enoyl-[acyl-carrier protein] reductase I: P700755_000564, P700755_003928; enoyl-[acyl-carrier protein] reductase III: P700755_000481.
Step 13: Octanoyl-[acp] + Malonyl-[acyl-carrier protein] <=> 3-Oxodecanoyl-[acp]. Octanoyl-[acp] + Malonyl-[acyl-carrier protein] <=> 3-Oxodecanoyl-[acp] + CO2 + Acyl-carrier protein (R04960, EC 2.3.1.179, 2.3.1.41). Catalysed by 3-oxoacyl-[acyl-carrier-protein] synthase I: P700755_000479; 3-oxoacyl-[acyl-carrier-protein] synthase II: P700755_002075.
Step 14: 3-Oxodecanoyl-[acp] <=> (3R)-3-Hydroxydecanoyl-[acyl-carrier protein]. (3R)-3-Hydroxydecanoyl-[acyl-carrier protein] + NADP+ <=> 3-Oxodecanoyl-[acp] + NADPH (R04534, EC 1.1.1.100). Catalysed by 3-oxoacyl-[acyl-carrier protein] reductase: P700755_003869.
Step 15: (3R)-3-Hydroxydecanoyl-[acyl-carrier protein] <=> trans-Dec-2-enoyl-[acp]. (3R)-3-Hydroxydecanoyl-[acyl-carrier protein] <=> trans-Dec-2-enoyl-[acp] + H2O (R04535, EC 4.2.1.59). Catalysed by 3-hydroxyacyl-[acyl-carrier-protein] dehydratase: P700755_000480; UDP-3-O-[3-hydroxymyristoyl] N-acetylglucosamine deacetylase / 3-hydroxyacyl-[acyl-carrier-protein] dehydratase: P700755_003876.
Step 16: trans-Dec-2-enoyl-[acp] <=> Decanoyl-[acp]. Decanoyl-[acp] + NAD+ <=> trans-Dec-2-enoyl-[acp] + NADH + H+ (R04961, EC 1.3.1.9). Catalysed by enoyl-[acyl-carrier protein] reductase I: P700755_000564, P700755_003928; enoyl-[acyl-carrier protein] reductase II: P700755_003095. Alternatively: Decanoyl-[acp] + NADP+ <=> trans-Dec-2-enoyl-[acp] + NADPH + H+ (R04962, EC 1.3.1.10, 1.3.1.104). Catalysed by enoyl-[acyl-carrier protein] reductase I: P700755_000564, P700755_003928; enoyl-[acyl-carrier protein] reductase III: P700755_000481.
Step 17: Decanoyl-[acp] + Malonyl-[acyl-carrier protein] <=> 3-Oxododecanoyl-[acp]. Decanoyl-[acp] + Malonyl-[acyl-carrier protein] <=> 3-Oxododecanoyl-[acp] + CO2 + Acyl-carrier protein (R04963, EC 2.3.1.179, 2.3.1.41). Catalysed by 3-oxoacyl-[acyl-carrier-protein] synthase I: P700755_000479; 3-oxoacyl-[acyl-carrier-protein] synthase II: P700755_002075.
Step 18: 3-Oxododecanoyl-[acp] <=> (3R)-3-Hydroxydodecanoyl-[acyl-carrier protein]. (3R)-3-Hydroxydodecanoyl-[acyl-carrier protein] + NADP+ <=> 3-Oxododecanoyl-[acp] + NADPH + H+ (R04964, EC 1.1.1.100). Catalysed by 3-oxoacyl-[acyl-carrier protein] reductase: P700755_003869.
Step 19: (3R)-3-Hydroxydodecanoyl-[acyl-carrier protein] <=> trans-Dodec-2-enoyl-[acp]. (3R)-3-Hydroxydodecanoyl-[acyl-carrier protein] <=> trans-Dodec-2-enoyl-[acp] + H2O (R04965, EC 4.2.1.59). Catalysed by 3-hydroxyacyl-[acyl-carrier-protein] dehydratase: P700755_000480; UDP-3-O-[3-hydroxymyristoyl] N-acetylglucosamine deacetylase / 3-hydroxyacyl-[acyl-carrier-protein] dehydratase: P700755_003876.
Step 20: trans-Dodec-2-enoyl-[acp] <=> Dodecanoyl-[acyl-carrier protein]. Dodecanoyl-[acyl-carrier protein] + NAD+ <=> trans-Dodec-2-enoyl-[acp] + NADH + H+ (R04724, EC 1.3.1.9). Catalysed by enoyl-[acyl-carrier protein] reductase I: P700755_000564, P700755_003928; enoyl-[acyl-carrier protein] reductase II: P700755_003095. Alternatively: Dodecanoyl-[acyl-carrier protein] + NADP+ <=> trans-Dodec-2-enoyl-[acp] + NADPH + H+ (R04725, EC 1.3.1.10, 1.3.1.104). Catalysed by enoyl-[acyl-carrier protein] reductase I: P700755_000564, P700755_003928; enoyl-[acyl-carrier protein] reductase III: P700755_000481.
Step 21: Dodecanoyl-[acyl-carrier protein] + Malonyl-[acyl-carrier protein] <=> 3-Oxotetradecanoyl-[acp]. Dodecanoyl-[acyl-carrier protein] + Malonyl-[acyl-carrier protein] <=> 3-Oxotetradecanoyl-[acp] + CO2 + Acyl-carrier protein (R04726, EC 2.3.1.179, 2.3.1.41). Catalysed by 3-oxoacyl-[acyl-carrier-protein] synthase I: P700755_000479; 3-oxoacyl-[acyl-carrier-protein] synthase II: P700755_002075.
Step 22: 3-Oxotetradecanoyl-[acp] <=> (3R)-3-Hydroxytetradecanoyl-[acyl-carrier protein]. (3R)-3-Hydroxytetradecanoyl-[acyl-carrier protein] + NADP+ <=> 3-Oxotetradecanoyl-[acp] + NADPH + H+ (R04566, EC 1.1.1.100). Catalysed by 3-oxoacyl-[acyl-carrier protein] reductase: P700755_003869.
Step 23: (3R)-3-Hydroxytetradecanoyl-[acyl-carrier protein] <=> trans-Tetradec-2-enoyl-[acp]. (3R)-3-Hydroxytetradecanoyl-[acyl-carrier protein] <=> trans-Tetradec-2-enoyl-[acp] + H2O (R04568, EC 4.2.1.59). Catalysed by 3-hydroxyacyl-[acyl-carrier-protein] dehydratase: P700755_000480; UDP-3-O-[3-hydroxymyristoyl] N-acetylglucosamine deacetylase / 3-hydroxyacyl-[acyl-carrier-protein] dehydratase: P700755_003876.
Step 24: trans-Tetradec-2-enoyl-[acp] <=> Tetradecanoyl-[acp]. Tetradecanoyl-[acp] + NAD+ <=> trans-Tetradec-2-enoyl-[acp] + NADH + H+ (R04966, EC 1.3.1.9). Catalysed by enoyl-[acyl-carrier protein] reductase I: P700755_000564, P700755_003928; enoyl-[acyl-carrier protein] reductase II: P700755_003095. Alternatively: Tetradecanoyl-[acp] + NADP+ <=> trans-Tetradec-2-enoyl-[acp] + NADPH + H+ (R04967, EC 1.3.1.10, 1.3.1.104). Catalysed by enoyl-[acyl-carrier protein] reductase I: P700755_000564, P700755_003928; enoyl-[acyl-carrier protein] reductase III: P700755_000481.
Step 25: Tetradecanoyl-[acp] + Malonyl-[acyl-carrier protein] <=> 3-Oxohexadecanoyl-[acp]. Tetradecanoyl-[acp] + Malonyl-[acyl-carrier protein] <=> 3-Oxohexadecanoyl-[acp] + CO2 + Acyl-carrier protein (R04968, EC 2.3.1.179, 2.3.1.41). Catalysed by 3-oxoacyl-[acyl-carrier-protein] synthase I: P700755_000479; 3-oxoacyl-[acyl-carrier-protein] synthase II: P700755_002075.
Step 26: 3-Oxohexadecanoyl-[acp] <=> (3R)-3-Hydroxypalmitoyl-[acyl-carrier protein]. (3R)-3-Hydroxypalmitoyl-[acyl-carrier protein] + NADP+ <=> 3-Oxohexadecanoyl-[acp] + NADPH + H+ (R04543, EC 1.1.1.100). Catalysed by 3-oxoacyl-[acyl-carrier protein] reductase: P700755_003869.
Step 27: (3R)-3-Hydroxypalmitoyl-[acyl-carrier protein] <=> trans-Hexadec-2-enoyl-[acp]. (3R)-3-Hydroxypalmitoyl-[acyl-carrier protein] <=> trans-Hexadec-2-enoyl-[acp] + H2O (R04544, EC 4.2.1.59). Catalysed by 3-hydroxyacyl-[acyl-carrier-protein] dehydratase: P700755_000480; UDP-3-O-[3-hydroxymyristoyl] N-acetylglucosamine deacetylase / 3-hydroxyacyl-[acyl-carrier-protein] dehydratase: P700755_003876.
Step 28: trans-Hexadec-2-enoyl-[acp] <=> Hexadecanoyl-[acp]. Hexadecanoyl-[acp] + NAD+ <=> trans-Hexadec-2-enoyl-[acp] + NADH + H+ (R04969, EC 1.3.1.9). Catalysed by enoyl-[acyl-carrier protein] reductase I: P700755_000564, P700755_003928; enoyl-[acyl-carrier protein] reductase II: P700755_003095. Alternatively: Hexadecanoyl-[acp] + NADP+ <=> trans-Hexadec-2-enoyl-[acp] + NADPH + H+ (R04970, EC 1.3.1.10, 1.3.1.104). Catalysed by enoyl-[acyl-carrier protein] reductase I: P700755_000564, P700755_003928; enoyl-[acyl-carrier protein] reductase III: P700755_000481.

## Citrate cycle (TCA cycle, Krebs cycle) (module M00009, complete in this genome)
Step 1: Acetyl-CoA + Oxaloacetate <=> Citrate. Citrate + CoA <=> Acetyl-CoA + H2O + Oxaloacetate (R00351, EC 2.3.3.1). Catalysed by citrate synthase: P700755_000985.
Step 2: Citrate <=> Isocitrate. Citrate <=> cis-Aconitate + H2O (R01325, EC 4.2.1.3). Catalysed by aconitate hydratase: P700755_003054, P700755_003821. Then: Isocitrate <=> cis-Aconitate + H2O (R01900, EC 4.2.1.3). Catalysed by aconitate hydratase: P700755_003054, P700755_003821. Alternatively: Citrate <=> Isocitrate (R01324, EC 4.2.1.3). Catalysed by aconitate hydratase: P700755_003054, P700755_003821.
Step 3: Isocitrate <=> 2-Oxoglutarate. Isocitrate + NADP+ <=> Oxalosuccinate + NADPH + H+ (R01899, EC 1.1.1.42). Catalysed by isocitrate dehydrogenase: P700755_002498, P700755_003344. Then: Oxalosuccinate <=> 2-Oxoglutarate + CO2 (R00268, EC 1.1.1.42). Catalysed by isocitrate dehydrogenase: P700755_002498, P700755_003344. Alternatively: Isocitrate + NADP+ <=> 2-Oxoglutarate + CO2 + NADPH + H+ (R00267, EC 1.1.1.42). Catalysed by isocitrate dehydrogenase: P700755_002498, P700755_003344.
Step 4: 2-Oxoglutarate + Enzyme N6-(lipoyl)lysine => [Dihydrolipoyllysine-residue succinyltransferase] S-succinyldihydrolipoyllysine. 2-Oxoglutarate + Thiamin diphosphate <=> 3-Carboxy-1-hydroxypropyl-ThPP + CO2 (R00621, EC 1.2.4.2). Catalysed by 2-oxoglutarate dehydrogenase E1 component: P700755_002441. Then: 3-Carboxy-1-hydroxypropyl-ThPP + Enzyme N6-(lipoyl)lysine <=> [Dihydrolipoyllysine-residue succinyltransferase] S-succinyldihydrolipoyllysine + Thiamin diphosphate (R03316, EC 1.2.4.2). Catalysed by 2-oxoglutarate dehydrogenase E1 component: P700755_002441. Alternatively: 2-Oxoglutarate + Enzyme N6-(lipoyl)lysine <=> [Dihydrolipoyllysine-residue succinyltransferase] S-succinyldihydrolipoyllysine + CO2 (R01700, EC 1.2.4.2). Catalysed by 2-oxoglutarate dehydrogenase E1 component: P700755_002441.
Step 5: [Dihydrolipoyllysine-residue succinyltransferase] S-succinyldihydrolipoyllysine => Succinyl-CoA + Enzyme N6-(dihydrolipoyl)lysine. Succinyl-CoA + Enzyme N6-(dihydrolipoyl)lysine <=> CoA + [Dihydrolipoyllysine-residue succinyltransferase] S-succinyldihydrolipoyllysine (R02570, EC 2.3.1.61). Catalysed by 2-oxoglutarate dehydrogenase E2 component (dihydrolipoamide succinyltransferase): P700755_000789, P700755_002442, P700755_003187.
Step 6: Enzyme N6-(dihydrolipoyl)lysine <=> Enzyme N6-(lipoyl)lysine. Enzyme N6-(dihydrolipoyl)lysine + NAD+ <=> Enzyme N6-(lipoyl)lysine + NADH + H+ (R07618, EC 1.8.1.4). Catalysed by dihydrolipoyl dehydrogenase: P700755_003260, P700755_003352.
Step 7: Succinyl-CoA <=> Succinate. ATP + Succinate + CoA <=> ADP + Orthophosphate + Succinyl-CoA (R00405, EC 6.2.1.5). Catalysed by succinyl-CoA synthetase alpha subunit: P700755_003870; succinyl-CoA synthetase beta subunit: P700755_003101.
Step 8: Succinate <=> Fumarate. Quinone + Succinate <=> Hydroquinone + Fumarate (R02164, EC 1.3.5.1). Catalysed by succinate dehydrogenase flavoprotein subunit: P700755_002052; succinate dehydrogenase iron-sulfur subunit: P700755_002053; succinate dehydrogenase cytochrome b subunit: P700755_002051.
Step 9: Fumarate <=> (S)-Malate. (S)-Malate <=> Fumarate + H2O (R01082, EC 4.2.1.2). Catalysed by fumarate hydratase, class II: P700755_000508.
Step 10: (S)-Malate <=> Oxaloacetate. (S)-Malate + NAD+ <=> Oxaloacetate + NADH + H+ (R00342, EC 1.1.1.37). Catalysed by malate dehydrogenase: P700755_002629.

## Valine/isoleucine biosynthesis, pyruvate => valine / 2-oxobutanoate => isoleucine (module M00019, complete in this genome)
Step 1: Pyruvate <=> (S)-2-Acetolactate. (S)-2-Acetolactate + CO2 <=> 2 Pyruvate (R00226, EC 2.2.1.6). Catalysed by acetolactate synthase I/II/III large subunit: P700755_000066; acetolactate synthase I/III small subunit: P700755_000065.
Step 2: (S)-2-Acetolactate <=> 3-Hydroxy-3-methyl-2-oxobutanoic acid (R05071, EC 1.1.1.86). Catalysed by ketol-acid reductoisomerase: P700755_000064.
Step 3: 3-Hydroxy-3-methyl-2-oxobutanoic acid => (R)-2,3-Dihydroxy-3-methylbutanoate. (R)-2,3-Dihydroxy-3-methylbutanoate + NADP+ <=> 3-Hydroxy-3-methyl-2-oxobutanoic acid + NADPH + H+ (R04440, EC 1.1.1.86). Catalysed by ketol-acid reductoisomerase: P700755_000064.
* Alternative to steps 2-3: (S)-2-Acetolactate => (R)-2,3-Dihydroxy-3-methylbutanoate. (R)-2,3-Dihydroxy-3-methylbutanoate + NADP+ <=> (S)-2-Acetolactate + NADPH + H+ (R04439, EC 1.1.1.86). Catalysed by ketol-acid reductoisomerase: P700755_000064.
Step 4: (R)-2,3-Dihydroxy-3-methylbutanoate <=> 3-Methyl-2-oxobutanoic acid. (R)-2,3-Dihydroxy-3-methylbutanoate <=> 3-Methyl-2-oxobutanoic acid + H2O (R04441, EC 4.2.1.9). Catalysed by dihydroxy-acid dehydratase: P700755_000067.
Step 5: 3-Methyl-2-oxobutanoic acid <=> L-Valine. L-Valine + 2-Oxoglutarate <=> 3-Methyl-2-oxobutanoic acid + L-Glutamate (R01214, EC 2.6.1.42). Catalysed by branched-chain amino acid aminotransferase: P700755_002557, P700755_003701.
Step 6: New starting compound: 2-Oxobutanoate <=> (S)-2-Aceto-2-hydroxybutanoate. Pyruvate + 2-Oxobutanoate <=> (S)-2-Aceto-2-hydroxybutanoate + CO2 (R08648, EC 2.2.1.6). Catalysed by acetolactate synthase I/II/III large subunit: P700755_000066; acetolactate synthase I/III small subunit: P700755_000065.
Step 7: (S)-2-Aceto-2-hydroxybutanoate <=> (R)-3-Hydroxy-3-methyl-2-oxopentanoate (R05069, EC 1.1.1.86). Catalysed by ketol-acid reductoisomerase: P700755_000064.
Step 8: (R)-3-Hydroxy-3-methyl-2-oxopentanoate => (R)-2,3-Dihydroxy-3-methylpentanoate. (R)-2,3-Dihydroxy-3-methylpentanoate + NADP+ <=> (R)-3-Hydroxy-3-methyl-2-oxopentanoate + NADPH + H+ (R05068, EC 1.1.1.86). Catalysed by ketol-acid reductoisomerase: P700755_000064.
Step 9: (R)-2,3-Dihydroxy-3-methylpentanoate <=> (S)-3-Methyl-2-oxopentanoic acid. (R)-2,3-Dihydroxy-3-methylpentanoate <=> (S)-3-Methyl-2-oxopentanoic acid + H2O (R05070, EC 4.2.1.9). Catalysed by dihydroxy-acid dehydratase: P700755_000067.
Step 10: (S)-3-Methyl-2-oxopentanoic acid <=> L-Isoleucine. L-Isoleucine + 2-Oxoglutarate <=> (S)-3-Methyl-2-oxopentanoic acid + L-Glutamate (R02199, EC 2.6.1.42). Catalysed by branched-chain amino acid aminotransferase: P700755_002557, P700755_003701.

## De novo purine biosynthesis, PRPP + glutamine => IMP (module M00048, complete in this genome)
Step 1: 5-Phospho-alpha-D-ribose 1-diphosphate + L-Glutamine <=> 5-Phosphoribosylamine. 5-Phosphoribosylamine + Diphosphate + L-Glutamate <=> L-Glutamine + 5-Phospho-alpha-D-ribose 1-diphosphate + H2O (R01072, EC 2.4.2.14). Catalysed by amidophosphoribosyltransferase: P700755_002080.
Step 2: 5-Phosphoribosylamine <=> 5'-Phosphoribosylglycinamide. ATP + 5-Phosphoribosylamine + Glycine <=> ADP + Orthophosphate + 5'-Phosphoribosylglycinamide (R04144, EC 6.3.4.13). Catalysed by phosphoribosylamine---glycine ligase: P700755_001972.
Step 3: 5'-Phosphoribosylglycinamide <=> 5'-Phosphoribosyl-N-formylglycinamide. 10-Formyltetrahydrofolate + 5'-Phosphoribosylglycinamide <=> Tetrahydrofolate + 5'-Phosphoribosyl-N-formylglycinamide (R04325, EC 2.1.2.2). Catalysed by phosphoribosylglycinamide formyltransferase 1: P700755_002077.
Step 4: 5'-Phosphoribosyl-N-formylglycinamide <=> 2-(Formamido)-N1-(5'-phosphoribosyl)acetamidine. ATP + 5'-Phosphoribosyl-N-formylglycinamide + L-Glutamine + H2O <=> ADP + Orthophosphate + 2-(Formamido)-N1-(5'-phosphoribosyl)acetamidine + L-Glutamate (R04463, EC 6.3.5.3). Catalysed by phosphoribosylformylglycinamidine synthase: P700755_003392.
Step 5: 2-(Formamido)-N1-(5'-phosphoribosyl)acetamidine <=> Aminoimidazole ribotide. ATP + 2-(Formamido)-N1-(5'-phosphoribosyl)acetamidine <=> ADP + Orthophosphate + Aminoimidazole ribotide (R04208, EC 6.3.3.1). Catalysed by phosphoribosylformylglycinamidine cyclo-ligase: P700755_002896.
Step 6: Aminoimidazole ribotide <=> 5-Carboxyamino-1-(5-phospho-D-ribosyl)imidazole. ATP + Aminoimidazole ribotide + HCO3- <=> ADP + Orthophosphate + 5-Carboxyamino-1-(5-phospho-D-ribosyl)imidazole (R07404, EC 6.3.4.18). Catalysed by 5-(carboxyamino)imidazole ribonucleotide synthase: P700755_000350.
Step 7: 5-Carboxyamino-1-(5-phospho-D-ribosyl)imidazole <=> 1-(5-Phospho-D-ribosyl)-5-amino-4-imidazolecarboxylate (R07405, EC 5.4.99.18). Catalysed by 5-(carboxyamino)imidazole ribonucleotide mutase: P700755_000351.
Step 8: 1-(5-Phospho-D-ribosyl)-5-amino-4-imidazolecarboxylate <=> 1-(5'-Phosphoribosyl)-5-amino-4-(N-succinocarboxamide)-imidazole. ATP + 1-(5-Phospho-D-ribosyl)-5-amino-4-imidazolecarboxylate + L-Aspartate <=> ADP + Orthophosphate + 1-(5'-Phosphoribosyl)-5-amino-4-(N-succinocarboxamide)-imidazole (R04591, EC 6.3.2.6). Catalysed by phosphoribosylaminoimidazole-succinocarboxamide synthase: P700755_000401.
Step 9: 1-(5'-Phosphoribosyl)-5-amino-4-(N-succinocarboxamide)-imidazole <=> 1-(5'-Phosphoribosyl)-5-amino-4-imidazolecarboxamide. 1-(5'-Phosphoribosyl)-5-amino-4-(N-succinocarboxamide)-imidazole <=> Fumarate + 1-(5'-Phosphoribosyl)-5-amino-4-imidazolecarboxamide (R04559, EC 4.3.2.2). Catalysed by adenylosuccinate lyase: P700755_003454.
Step 10: 1-(5'-Phosphoribosyl)-5-amino-4-imidazolecarboxamide <=> 1-(5'-Phosphoribosyl)-5-formamido-4-imidazolecarboxamide. 10-Formyltetrahydrofolate + 1-(5'-Phosphoribosyl)-5-amino-4-imidazolecarboxamide <=> Tetrahydrofolate + 1-(5'-Phosphoribosyl)-5-formamido-4-imidazolecarboxamide (R04560, EC 2.1.2.3). Catalysed by phosphoribosylaminoimidazolecarboxamide formyltransferase / IMP cyclohydrolase: P700755_002293.
Step 11: 1-(5'-Phosphoribosyl)-5-formamido-4-imidazolecarboxamide <=> IMP. IMP + H2O <=> 1-(5'-Phosphoribosyl)-5-formamido-4-imidazolecarboxamide (R01127, EC 3.5.4.10). Catalysed by phosphoribosylaminoimidazolecarboxamide formyltransferase / IMP cyclohydrolase: P700755_002293.

## Heme biosynthesis, plants and bacteria, glutamate => heme (module M00121, complete in this genome)
Step 1: L-Glutamate <=> L-Glutamyl-tRNA(Glu). tRNA(Glu) + L-Glutamate + ATP <=> L-Glutamyl-tRNA(Glu) + Diphosphate + AMP (R05578, EC 6.1.1.17). Catalysed by glutamyl-tRNA synthetase: P700755_001912.
Step 2: L-Glutamyl-tRNA(Glu) <=> (S)-4-Amino-5-oxopentanoate. L-Glutamyl-tRNA(Glu) + NADPH + H+ <=> (S)-4-Amino-5-oxopentanoate + tRNA(Glu) + NADP+ (R04109, EC 1.2.1.70). Catalysed by glutamyl-tRNA reductase: P700755_001356.
Step 3: (S)-4-Amino-5-oxopentanoate <=> 5-Aminolevulinate. 5-Aminolevulinate <=> (S)-4-Amino-5-oxopentanoate (R02272, EC 5.4.3.8). Catalysed by glutamate-1-semialdehyde 2,1-aminomutase: P700755_000468.
Step 4: 5-Aminolevulinate <=> Porphobilinogen. 2 5-Aminolevulinate <=> Porphobilinogen + 2 H2O (R00036, EC 4.2.1.24). Catalysed by porphobilinogen synthase: P700755_002104.
Step 5: Porphobilinogen <=> Hydroxymethylbilane. 4 Porphobilinogen + H2O <=> Hydroxymethylbilane + 4 Ammonia (R00084, EC 2.5.1.61). Catalysed by hydroxymethylbilane synthase: P700755_001355.
Step 6: Hydroxymethylbilane <=> Uroporphyrinogen III. Hydroxymethylbilane <=> Uroporphyrinogen III + H2O (R03165, EC 4.2.1.75). Catalysed by uroporphyrinogen-III synthase: P700755_001044.
Step 7: Uroporphyrinogen III <=> Coproporphyrinogen III. Uroporphyrinogen III <=> Coproporphyrinogen III + 4 CO2 (R03197, EC 4.1.1.37). Catalysed by uroporphyrinogen decarboxylase: P700755_002105.
Step 8: Coproporphyrinogen III <=> Protoporphyrinogen IX. Coproporphyrinogen III + Oxygen <=> Protoporphyrinogen IX + 2 CO2 + 2 H2O (R03220, EC 1.3.3.3). Catalysed by coproporphyrinogen III oxidase: P700755_001983. Alternatively: Coproporphyrinogen III + 2 S-Adenosyl-L-methionine <=> Protoporphyrinogen IX + 2 CO2 + 2 L-Methionine + 2 5'-Deoxyadenosine (R06895, EC 1.3.98.3). Catalysed by oxygen-independent coproporphyrinogen III oxidase: P700755_002757.
Step 9: Protoporphyrinogen IX <=> Protoporphyrin. Protoporphyrinogen IX + 3 Acceptor <=> Protoporphyrin + 3 Reduced acceptor (R12605, EC 1.3.99.-). Catalysed by protoporphyrinogen IX oxidase: P700755_002101.
Step 10: Protoporphyrin <=> Heme. Protoporphyrin + Fe2+ <=> Heme + 2 H+ (R00310, EC 4.98.1.1). Catalysed by protoporphyrin/coproporphyrin ferrochelatase: P700755_002099.

## Histidine biosynthesis, PRPP => histidine (module M00026, complete in this genome)
Step 1: 5-Phospho-alpha-D-ribose 1-diphosphate <=> 1-(5-Phospho-D-ribosyl)-ATP. 1-(5-Phospho-D-ribosyl)-ATP + Diphosphate <=> ATP + 5-Phospho-alpha-D-ribose 1-diphosphate (R01071, EC 2.4.2.17). Catalysed by ATP phosphoribosyltransferase: P700755_003866.
Step 2: 1-(5-Phospho-D-ribosyl)-ATP <=> Phosphoribosyl-AMP. 1-(5-Phospho-D-ribosyl)-ATP + H2O <=> Phosphoribosyl-AMP + Diphosphate (R04035, EC 3.6.1.31). Catalysed by phosphoribosyl-AMP cyclohydrolase / phosphoribosyl-ATP pyrophosphohydrolase: P700755_003859.
Step 3: Phosphoribosyl-AMP <=> 5-(5-Phospho-D-ribosylaminoformimino)-1-(5-phosphoribosyl)-imidazole-4-carboxamide. Phosphoribosyl-AMP + H2O <=> 5-(5-Phospho-D-ribosylaminoformimino)-1-(5-phosphoribosyl)-imidazole-4-carboxamide (R04037, EC 3.5.4.19). Catalysed by phosphoribosyl-AMP cyclohydrolase / phosphoribosyl-ATP pyrophosphohydrolase: P700755_003859.
Step 4: 5-(5-Phospho-D-ribosylaminoformimino)-1-(5-phosphoribosyl)-imidazole-4-carboxamide <=> N-(5'-Phospho-D-1'-ribulosylformimino)-5-amino-1-(5''-phospho-D-ribosyl)-4-imidazolecarboxamide (R04640, EC 5.3.1.16). Catalysed by phosphoribosylformimino-5-aminoimidazole carboxamide ribotide isomerase: P700755_003861.
Step 5: N-(5'-Phospho-D-1'-ribulosylformimino)-5-amino-1-(5''-phospho-D-ribosyl)-4-imidazolecarboxamide <=> D-erythro-1-(Imidazol-4-yl)glycerol 3-phosphate. N-(5'-Phospho-D-1'-ribulosylformimino)-5-amino-1-(5''-phospho-D-ribosyl)-4-imidazolecarboxamide + L-Glutamine <=> D-erythro-1-(Imidazol-4-yl)glycerol 3-phosphate + 1-(5'-Phosphoribosyl)-5-amino-4-imidazolecarboxamide + L-Glutamate (R04558, EC 4.3.2.10). Catalysed by imidazole glycerol-phosphate synthase subunit HisF: P700755_003860; imidazole glycerol-phosphate synthase subunit HisH: P700755_003862.
Step 6: D-erythro-1-(Imidazol-4-yl)glycerol 3-phosphate <=> 3-(Imidazol-4-yl)-2-oxopropyl phosphate. D-erythro-1-(Imidazol-4-yl)glycerol 3-phosphate <=> 3-(Imidazol-4-yl)-2-oxopropyl phosphate + H2O (R03457, EC 4.2.1.19). Catalysed by imidazoleglycerol-phosphate dehydratase / histidinol-phosphatase: P700755_003863.
Step 7: 3-(Imidazol-4-yl)-2-oxopropyl phosphate <=> L-Histidinol phosphate. L-Histidinol phosphate + 2-Oxoglutarate <=> 3-(Imidazol-4-yl)-2-oxopropyl phosphate + L-Glutamate (R03243, EC 2.6.1.9). Catalysed by histidinol-phosphate aminotransferase: P700755_003864.
Step 8: L-Histidinol phosphate <=> L-Histidinol. L-Histidinol phosphate + H2O <=> L-Histidinol + Orthophosphate (R03013, EC 3.1.3.15). Catalysed by imidazoleglycerol-phosphate dehydratase / histidinol-phosphatase: P700755_003863.
Step 9: L-Histidinol <=> L-Histidinal. L-Histidinol + NAD+ <=> L-Histidinal + NADH + H+ (R03012, EC 1.1.1.23). Catalysed by histidinol dehydrogenase: P700755_003865.
Step 10: L-Histidinal <=> L-Histidine. L-Histidinal + H2O + NAD+ <=> L-Histidine + NADH + H+ (R01163, EC 1.1.1.23). Catalysed by histidinol dehydrogenase: P700755_003865.

## Lysine biosynthesis, DAP aminotransferase pathway, aspartate => lysine (module M00527, complete in this genome)
Step 1: L-Aspartate <=> 4-Phospho-L-aspartate. ATP + L-Aspartate <=> ADP + 4-Phospho-L-aspartate (R00480, EC 2.7.2.4). Catalysed by aspartate kinase: P700755_002469; bifunctional aspartokinase / homoserine dehydrogenase 1: P700755_000070.
Step 2: 4-Phospho-L-aspartate <=> L-Aspartate 4-semialdehyde. L-Aspartate 4-semialdehyde + Orthophosphate + NADP+ <=> 4-Phospho-L-aspartate + NADPH + H+ (R02291, EC 1.2.1.11). Catalysed by aspartate-semialdehyde dehydrogenase: P700755_002020.
Step 3: L-Aspartate 4-semialdehyde <=> (2S,4S)-4-Hydroxy-2,3,4,5-tetrahydrodipicolinate. L-Aspartate 4-semialdehyde + Pyruvate <=> (2S,4S)-4-Hydroxy-2,3,4,5-tetrahydrodipicolinate + H2O (R10147, EC 4.3.3.7). Catalysed by 4-hydroxy-tetrahydrodipicolinate synthase: P700755_000570.
Step 4: (2S,4S)-4-Hydroxy-2,3,4,5-tetrahydrodipicolinate <=> 2,3,4,5-Tetrahydrodipicolinate. 2,3,4,5-Tetrahydrodipicolinate + NAD+ + H2O <=> (2S,4S)-4-Hydroxy-2,3,4,5-tetrahydrodipicolinate + NADH + H+ (R04198, EC 1.17.1.8). Catalysed by 4-hydroxy-tetrahydrodipicolinate reductase: P700755_003448. Alternatively: 2,3,4,5-Tetrahydrodipicolinate + NADP+ + H2O <=> (2S,4S)-4-Hydroxy-2,3,4,5-tetrahydrodipicolinate + NADPH + H+ (R04199, EC 1.17.1.8). Catalysed by 4-hydroxy-tetrahydrodipicolinate reductase: P700755_003448.
Step 5: 2,3,4,5-Tetrahydrodipicolinate <=> LL-2,6-Diaminoheptanedioate. LL-2,6-Diaminoheptanedioate + 2-Oxoglutarate <=> 2,3,4,5-Tetrahydrodipicolinate + L-Glutamate + H2O (R07613, EC 2.6.1.83). Catalysed by LL-diaminopimelate aminotransferase: P700755_001672.
Step 6: LL-2,6-Diaminoheptanedioate <=> meso-2,6-Diaminoheptanedioate (R02735, EC 5.1.1.7). Catalysed by diaminopimelate epimerase: P700755_000344.
Step 7: meso-2,6-Diaminoheptanedioate <=> L-Lysine. meso-2,6-Diaminoheptanedioate <=> L-Lysine + CO2 (R00451, EC 4.1.1.20). Catalysed by diaminopimelate decarboxylase: P700755_003368.

## Deoxyribonucleotide biosynthesis, ADP/GDP/CDP/UDP => dATP/dGTP/dCTP/dUTP (module M00053, complete in this genome)
Step 1: ADP <=> dADP. dADP + Thioredoxin disulfide + H2O <=> Thioredoxin + ADP (R02017, EC 1.17.4.1). Catalysed by ribonucleoside-diphosphate reductase alpha chain: P700755_002044; ribonucleoside-diphosphate reductase beta chain: P700755_002043.
Step 2: dADP <=> dATP. ATP + dADP <=> ADP + dATP (R01137, EC 2.7.4.6). Catalysed by nucleoside-diphosphate kinase: P700755_000536.
Step 3: New starting compound: GDP <=> dGDP. dGDP + Thioredoxin disulfide + H2O <=> GDP + Thioredoxin (R02019, EC 1.17.4.1). Catalysed by ribonucleoside-diphosphate reductase alpha chain: P700755_002044; ribonucleoside-diphosphate reductase beta chain: P700755_002043.
Step 4: dGDP <=> dGTP. ATP + dGDP <=> ADP + dGTP (R01857, EC 2.7.4.6). Catalysed by nucleoside-diphosphate kinase: P700755_000536.
Step 5: New starting compound: CDP <=> dCDP. dCDP + Thioredoxin disulfide + H2O <=> Thioredoxin + CDP (R02024, EC 1.17.4.1). Catalysed by ribonucleoside-diphosphate reductase alpha chain: P700755_002044; ribonucleoside-diphosphate reductase beta chain: P700755_002043.
Step 6: dCDP <=> dCTP. ATP + dCDP <=> ADP + dCTP (R02326, EC 2.7.4.6). Catalysed by nucleoside-diphosphate kinase: P700755_000536.
Step 7: New starting compound: UDP <=> dUDP. dUDP + Thioredoxin disulfide + H2O <=> Thioredoxin + UDP (R02018, EC 1.17.4.1). Catalysed by ribonucleoside-diphosphate reductase alpha chain: P700755_002044; ribonucleoside-diphosphate reductase beta chain: P700755_002043.
Step 8: dUDP <=> dUTP. ATP + dUDP <=> ADP + dUTP (R02331, EC 2.7.4.6). Catalysed by nucleoside-diphosphate kinase: P700755_000536.

## Gluconeogenesis, oxaloacetate => fructose-6P (module M00003, complete in this genome)
Step 1: Oxaloacetate <=> Phosphoenolpyruvate. ATP + Oxaloacetate <=> ADP + Phosphoenolpyruvate + CO2 (R00341, EC 4.1.1.49). Catalysed by phosphoenolpyruvate carboxykinase (ATP): P700755_001043.
Step 2: Phosphoenolpyruvate <=> 2-Phospho-D-glycerate. 2-Phospho-D-glycerate <=> Phosphoenolpyruvate + H2O (R00658, EC 4.2.1.11). Catalysed by enolase 1/2/3: P700755_000986.
Step 3: 2-Phospho-D-glycerate <=> 3-Phospho-D-glycerate (R01518, EC 5.4.2.11, 5.4.2.12). Catalysed by 2,3-bisphosphoglycerate-dependent phosphoglycerate mutase: P700755_000542; 2,3-bisphosphoglycerate-independent phosphoglycerate mutase: P700755_000607.
Step 4: 3-Phospho-D-glycerate <=> 3-Phospho-D-glyceroyl phosphate. ATP + 3-Phospho-D-glycerate <=> ADP + 3-Phospho-D-glyceroyl phosphate (R01512, EC 2.7.2.3). Catalysed by phosphoglycerate kinase: P700755_001887.
Step 5: 3-Phospho-D-glyceroyl phosphate <=> D-Glyceraldehyde 3-phosphate. D-Glyceraldehyde 3-phosphate + Orthophosphate + NAD+ <=> 3-Phospho-D-glyceroyl phosphate + NADH + H+ (R01061, EC 1.2.1.12). Catalysed by glyceraldehyde 3-phosphate dehydrogenase (phosphorylating): P700755_000107, P700755_003349, P700755_003515.
Step 6: D-Glyceraldehyde 3-phosphate <=> Glycerone phosphate (R01015, EC 5.3.1.1). Catalysed by triosephosphate isomerase (TIM): P700755_003601.
Step 7: Glycerone phosphate + D-Glyceraldehyde 3-phosphate <=> D-Fructose 1,6-bisphosphate. D-Fructose 1,6-bisphosphate <=> Glycerone phosphate + D-Glyceraldehyde 3-phosphate (R01068, EC 4.1.2.13). Catalysed by fructose-bisphosphate aldolase, class II: P700755_000084.
Step 8: D-Fructose 1,6-bisphosphate <=> D-Fructose 6-phosphate. D-Fructose 1,6-bisphosphate + H2O <=> D-Fructose 6-phosphate + Orthophosphate (R00762, EC 3.1.3.11). Catalysed by fructose-1,6-bisphosphatase I: P700755_002467.

## Tryptophan biosynthesis, chorismate => tryptophan (module M00023, complete in this genome)
Step 1: Chorismate <=> Anthranilate. Chorismate + Ammonia <=> Anthranilate + Pyruvate + H2O (R00985, EC 4.1.3.27). Catalysed by anthranilate synthase component I: P700755_002549; anthranilate synthase component II: P700755_002550. Alternatively: Chorismate + L-Glutamine <=> Anthranilate + Pyruvate + L-Glutamate (R00986, EC 4.1.3.27). Catalysed by anthranilate synthase component I: P700755_002549; anthranilate synthase component II: P700755_002550.
Step 2: Anthranilate <=> N-(5-Phospho-D-ribosyl)anthranilate. N-(5-Phospho-D-ribosyl)anthranilate + Diphosphate <=> Anthranilate + 5-Phospho-alpha-D-ribose 1-diphosphate (R01073, EC 2.4.2.18). Catalysed by anthranilate phosphoribosyltransferase: P700755_002551.
Step 3: N-(5-Phospho-D-ribosyl)anthranilate <=> 1-(2-Carboxyphenylamino)-1-deoxy-D-ribulose 5-phosphate (R03509, EC 5.3.1.24). Catalysed by phosphoribosylanthranilate isomerase: P700755_002553.
